Phosphate and sulfur in an organism or community that the file does not name
Subsystem of SRR9274918.asm1 (Gibbons-Lab/2021_microbiome_course_data), a genome-scale metabolic model of an organism or community that the file does not name. It holds 3 reactions.
The model file names no subsystems; reactions are grouped by the subsystem or pathway that their identifiers have in BiGG, VMH, KEGG or MetaCyc, so a group may be only a fragment of its pathway.

1. FMN dependent monooxygenase  hexanesulfonate
   Flavin mononucleotide reduced C17H21N4O9P + Hexanesulfonate + O2 → FMN C17H19N4O9P + H2O + H+ + Hexanal + Sulfite  (cytosol)

2. Sulfite reductase  NADPH2, EC 1.8.1.2
   3 H2O + Hydrogen sulfide + 3 NADP+ ⇌ 5 H+ + 3 NADPH + Sulfite  (cytosol)

3. FMN dependent monooxygenase  taurine
   Flavin mononucleotide reduced C17H21N4O9P + O2 + Taurine → Aminoacetaldehyde C2H5NO + FMN C17H19N4O9P + H2O + H+ + Sulfite  (cytosol)